# Cardiolipin Biosynthesis CL(20:2(11Z,14Z)/20:3(11Z,14Z,17Z)/20:5(5Z,8Z,11Z,14Z,17Z)/20:3(11Z,14Z,17Z)) (SMP0332933, PW338633)

Organism: Mus musculus
Category: Metabolite Pathway / Metabolic
Propagated by homology from PW250305

## Description
Cardiolipin (CL) is an important component of the inner mitochondrial membrane where it constitutes about 20% of the total lipid composition. It is essential for the optimal function of numerous enzymes that are involved in mitochondrial energy metabolism (Wikipedia). Cardiolipin biosynthesis occurs mainly in the mitochondria, but there also exists an alternative synthesis route for CDP-diacylglycerol that takes place in the endoplasmic reticulum. This second route may supplement this pathway. All membrane-localized enzymes are coloured dark green in the image. First, dihydroxyacetone phosphate (or glycerone phosphate) from glycolysis is used by the cytosolic enzyme glycerol-3-phosphate dehydrogenase [NAD(+)] to synthesize sn-glycerol 3-phosphate. Second, the mitochondrial outer membrane enzyme glycerol-3-phosphate acyltransferase esterifies an acyl-group to the sn-1 position of sn-glycerol 3-phosphate to form 1-acyl-sn-glycerol 3-phosphate (lysophosphatidic acid or LPA). Third, the enzyme 1-acyl-sn-glycerol-3-phosphate acyltransferase converts LPA into phosphatidic acid (PA or 1,2-diacyl-sn-glycerol 3-phosphate) by esterifying an acyl-group to the sn-2 position of the glycerol backbone. PA is then transferred to the inner mitochondrial membrane to continue cardiolipin synthesis. Fourth, magnesium-dependent phosphatidate cytidylyltransferase catalyzes the conversion of PA into CDP-diacylglycerol. Fifth, CDP-diacylglycerol--glycerol-3-phosphate 3-phosphatidyltransferase synthesizes phosphatidylglycerophosphate (PGP). Sixth, phosphatidylglycerophosphatase and protein-tyrosine phosphatase dephosphorylates PGP to form phosphatidylglycerol (PG). Last, cardiolipin synthase catalyzes the synthesis of cardiolipin by transferring a phosphatidyl group from a second CDP-diacylglycerol to PG. It requires a divalent metal cation cofactor.

## Reactions among these elements
1. Dihydroxyacetone phosphate + NADH => Glycerol 3-phosphate + NAD; catalyst: Glycerol-3-phosphate dehydrogenase [NAD(+)], cytoplasmic (Gpd1)
2. Eicosadienoyl-CoA + Glycerol 3-phosphate => Coenzyme A + LysoPA(20:2(11Z,14Z)/0:0); catalyst: Glycerol-3-phosphate acyltransferase (Gpam)

## Proteins
Glycerol-3-phosphate dehydrogenase [NAD(+)], cytoplasmic (Gpd1, P13707); Glycerol-3-phosphate dehydrogenase [NAD(+)], cytoplasmic (Gpd1, Q5DTS5); 1-Acyl-sn-glycerol-3-phosphate acyltransferase epsilon (Agpat5, Q9D1E8); 1-acyl-sn-glycerol-3-phosphate acyltransferase epsilon (Agpat5, Q8CGN6); Phosphatidate cytidylyltransferase 2 (Cds2, Q99L43); Phosphatidate cytidylyltransferase 2 (Cds2, Q6NSU1); CDP-diacylglycerol--glycerol-3-phosphate 3-phosphatidyltransferase, mitochondrial (Pgs1, Q8BHF7); CDP-diacylglycerol--glycerol-3-phosphate 3-phosphatidyltransferase, mitochondrial (Pgs1, Q8R4R7); Phosphatidylglycerophosphatase and protein-tyrosine phosphatase 1 (Ptpmt1, Q66GT5); Phosphatidylglycerophosphatase and protein-tyrosine phosphatase 1 (Ptpmt1, Q9D622); Glycerol-3-phosphate acyltransferase; Cardiolipin synthase

## Genes in the diagram
Gpam, Crls1

## Metabolites
Coenzyme A; Cytidine monophosphate; Cytidine triphosphate; Dihydroxyacetone phosphate; Eicosadienoyl-CoA; Eicosatrienoyl-CoA; Glycerol 3-phosphate; Hydrogen Ion; LysoPA(20:2(11Z,14Z)/0:0); NAD; NADH; PG(16:0/16:0); Phosphate; Pyrophosphate; Water

## References
PMID 3027100, PMID 3755721, PMID 3015943, PMID 1721057, PMID 16682971, PMID 16141072